# Biofilm formation - Escherichia coli - Escherichia coli O8 IAI1 (commensal)
KEGG pathway ecr02026
Organism: Escherichia coli O8 IAI1 (commensal) (Prokaryotes > Bacteria > Enterobacteria > Escherichia)
The steps and any description are KEGG's general ones. This genome's genes are matched to them by orthology.
Class: Cellular Processes > Cellular community - prokaryotes

[Interactions and regulation (reference wiring, genes placed by orthology)]
  crr activates cyaA.
  cyaA is linked to crp via 3',5'-Cyclic AMP.
  crp induces expression of flhD and flhC.
  crp indirectly inhibits luxS.
  luxS is linked to R-THMF (relation type not given).
  R-THMF is linked to lsrR (relation type not given).
  lsrR indirectly inhibits yccZ/wza.
  dksA indirectly inhibits the complex of flhD + flhC.
  The complex of flhD + flhC induces expression of flgM, fliA and fliZ.
  fliA induces expression of yhjH.
  yhjH is linked to ycgR and gmr via 3',5'-Cyclic diGMP.
  gmr inhibits ydaM and mlrA.
  ydaM activates mlrA.
  mlrA induces expression of csgD.
  csgD induces expression of csgB, csgA, csgC, adrB and yaiC.
  yaiC is linked to bcsA via 3',5'-Cyclic diGMP.
  adrB is linked to bcsA via 3',5'-Cyclic diGMP.
  flgM inhibits fliA.
  Guanosine 3'-diphosphate 5'-triphosphate/Guanosine 3',5'-bis(diphosphate) indirectly inhibits the complex of flhD + flhC.
  yegE/yedQ is linked to ycgR and gmr via 3',5'-Cyclic diGMP.
  barA activates uvrY by phosphorylation.
  uvrY induces expression of csrB and csrC.
  csrB inhibits csrA.
  csrA represses expression of glgC, glgA and malP/glgP.
  csrA induces expression of flhD and flhC.
  csrC inhibits csrA.
  sdiA induces expression of uvrY.
  arcB activates arcA by phosphorylation.
  arcA represses expression of ryhA.
  ryhA represses expression of flhD and flhC.
  oxyR induces expression of oxyS.
  oxyS represses expression of flhD and flhC.
  rcsC activates rcsD by phosphorylation.
  rcsD activates rcsB by phosphorylation.
  Glycine is linked to gcvA (relation type not given).
  gcvA inhibits gcvR.
  gcvR induces expression of gcvB.
  gcvB indirectly inhibits csgD.
  envZ activates ompR by phosphorylation.
  ompR induces expression of omrA/omrB.
  omrA/omrB represses expression of csgD.
  3',5'-Cyclic AMP is linked to crp (relation type not given).
  crp induces expression of isrA.
  isrA represses expression of csgD.
  The complex of rcsB + rcsA induces expression of rprA.
  rprA represses expression of ydaM and csgD.
  ydaM indirectly activates csgD.
  rydC represses expression of csgD.

[Genes]
  crr (ECIAI1_2475): glucose-specific enzyme IIA component of PTS [K02777; EC 2.7.1.-]
  cyaA (ECIAI1_3993): adenylate cyclase [K05851; EC 4.6.1.1]
  crp (ECIAI1_3496): DNA-binding transcriptional dual regulator [K10914]
  flhD (ECIAI1_1979): DNA-binding transcriptional dual regulator with FlhC [K02403]
  flhC (ECIAI1_1978): DNA-binding transcriptional dual regulator with FlhD [K02402]
  flgM (ECIAI1_1106): anti-sigma factor for FliA (sigma 28) [K02398]
  fliA (ECIAI1_2007): RNA polymerase, sigma 28 (sigma F) factor [K02405]
  fliZ (ECIAI1_2006): putative regulator of FliA activity [K02425]
  dksA (ECIAI1_0143): DNA-binding transcriptional regulator of rRNA transcription, DnaK suppressor protein [K06204]
  yegE (ECIAI1_2143): putative diguanylate cyclase, GGDEF domain signalling protein [K21084; EC 2.7.7.65]
  yedQ (ECIAI1_2036): putative diguanylate cyclase [K21085; EC 2.7.7.65]
  yhjH (ECIAI1_3675): EAL domain containing protein involved in flagellar function [K21086; EC 3.1.4.52]
  ycgR (ECIAI1_1212): protein involved in flagellar function [K21087]
  ydaM (ECIAI1_1370): putative diguanylate cyclase, GG[D/E]EF domain signalling protein [K21088; EC 2.7.7.65]
  gmr (ECIAI1_1310): modulator of Rnase II stability [K14051; EC 3.1.4.52]
  mlrA (ECIAI1_2203): DNA-binding transcriptional regulator [K21089]
  csgD (ECIAI1_1074): DNA-binding transcriptional activator in two-component regulatory system [K04333]
  csgB (ECIAI1_1075): curlin nucleator protein, minor subunit in curli complex [K04335]
  csgA (ECIAI1_1076): cryptic curlin major subunit [K04334]
  csgC (ECIAI1_1077): putative curli production protein [K04336]
  yaiC (ECIAI1_0384): putative diguanylate cyclase [K18968; EC 2.7.7.65]
  adrB (ECIAI1_1884): putative cyclic di-GMP phosphodiesterase [K21090; EC 3.1.4.52]
  bcsA (ECIAI1_3684): cellulose synthase, catalytic subunit [K00694; EC 2.4.1.12]
  luxS (ECIAI1_2782): S-ribosylhomocysteinase [K07173; EC 4.4.1.21]
  lsrR (ECIAI1_1524): DNA-binding transcriptional regulator [K11531]
  yccZ (ECIAI1_1024): putative exopolysaccharide export protein [K01991]
  wza (ECIAI1_2138): lipoprotein required for capsular polysaccharide translocation through the outer membrane [K01991]
  sdiA (ECIAI1_2001): DNA-binding transcriptional activator [K07782]
  barA (ECIAI1_2894): hybrid sensory histidine kinase, in two-component regulatory system with UvrY [K07678; EC 2.7.13.3]
  uvrY (ECIAI1_1998): DNA-binding response regulator in two-component regulatory system with BarA [K07689]
  csrB (ECIAI1_miscRNA_59): CsrB [K18515]
  csrC (ECIAI1_miscRNA_83): CsrC [K18516]
  csrA (ECIAI1_2787): pleiotropic regulatory protein for carbon source metabolism [K03563]
  glgC (ECIAI1_3576): glucose-1-phosphate adenylyltransferase [K00975; EC 2.7.7.27]
  glgA (ECIAI1_3575): glycogen synthase [K00703; EC 2.4.1.21]
  malP (ECIAI1_3561): maltodextrin phosphorylase [K00688; EC 2.4.1.1]
  glgP (ECIAI1_3574): glycogen phosphorylase [K00688; EC 2.4.1.1]
  oxyR (ECIAI1_4171): DNA-binding transcriptional dual regulator [K04761]
  oxyS (ECIAI1_miscRNA_84): OxyS [K18528]
  arcB (ECIAI1_3358): hybrid sensory histidine kinase in two-component regulatory system with ArcA [K07648; EC 2.7.13.3]
  arcA (ECIAI1_4626): DNA-binding response regulator in two-component regulatory system with ArcB or CpxA [K07773]
  ryhA (ECIAI1_miscRNA_72): RyhA [K18504]
  dsrA (ECIAI1_miscRNA_38): DsrA [K18502]
  rcsC (ECIAI1_2302): hybrid sensory kinase in two-component regulatory system with RcsB and YojN [K07677; EC 2.7.13.3]
  rcsD (ECIAI1_2300): phosphotransfer intermediate protein in two-component regulatory system with RcsBC [K07676; EC 2.7.13.3]
  rcsB (ECIAI1_2301): DNA-binding response regulator in two-component regulatory system with RcsC and YojN [K07687]
  rcsA (ECIAI1_2032): DNA-binding transcriptional activator, co-regulator with RcsB [K07781]
  rprA (ECIAI1_miscRNA_32): RprA [K18518]
  gcvA (ECIAI1_2918): DNA-binding transcriptional dual regulator [K03566]
  gcvR (ECIAI1_2530): DNA-binding transcriptional repressor, regulatory protein accessory to GcvA [K03567]
  gcvB (ECIAI1_miscRNA_60): GcvB [K18521]
  envZ (ECIAI1_3547): sensory histidine kinase in two-component regulatory system with OmpR [K07638; EC 2.7.13.3]
  ompR (ECIAI1_3548): DNA-binding response regulator in two-component regulatory system with EnvZ [K07659]
  omrA (ECIAI1_miscRNA_61): OmrA [K18522]
  omrB (ECIAI1_miscRNA_62): OmrB [K18523]
  isrA (ECIAI1_miscRNA_25): IsrA [K21091]
  rydC (ECIAI1_miscRNA_28): RydC [K18509]
